tRNA charging in Synechococcus elongatus PCC 7942 = FACHB-805
Subsystem of iJB785 (SophiaSantos/DesignOptimizationMicrobialCommunities), a genome-scale metabolic model of Synechococcus elongatus PCC 7942 = FACHB-805. It holds 20 reactions and 25 genes.
The model file names no subsystems; reactions are grouped by the subsystem or pathway that their identifiers have in BiGG, VMH, KEGG or MetaCyc, so a group may be only a fragment of its pathway.

1. Methionyl-tRNA synthetase, EC 6.1.1.10
   ATP + tRNA(Met) + L-Methionine => AMP + Diphosphate + L-Methionyl-tRNA  (cytosol)
   Genes: Synpcc7942_1142

2. Methionyl-tRNA formyltransferase, EC 2.1.2.9
   10-Formyltetrahydrofolate + L-Methionyl-tRNA => H+ + N-Formylmethionyl-tRNA + Tetrahydrofolate  (cytosol)
   Genes: Synpcc7942_2110

3. Glutaminyl-tRNA synthetase, EC 6.1.1.18
   ATP + L-Glutamine + tRNA(Gln) => AMP + Diphosphate + L-Glutaminyl-tRNA(Gln)  (cytosol)
   Genes: Synpcc7942_0118 and Synpcc7942_2117 and Synpcc7942_2322 and Synpcc7942_2393

4. Glycyl-tRNA synthetase, EC 6.1.1.14
   tRNA(Gly) + ATP + Glycine => AMP + Diphosphate + Glycyl-tRNA(Gly)  (cytosol)
   Genes: Synpcc7942_0018 and Synpcc7942_2457

5. Tryptophanyl-tRNA synthetase, EC 6.1.1.2
   L-Tryptophan + ATP + tRNA(Trp) => AMP + Diphosphate + L-Tryptophanyl-tRNA(Trp)  (cytosol)
   Genes: Synpcc7942_1308

6. Seryl-tRNA synthetase, EC 6.1.1.11
   ATP + L-Serine + tRNA(Ser) => AMP + Diphosphate + L-Seryl-tRNA(Ser)  (cytosol)
   Genes: Synpcc7942_0449

7. Prolyl-tRNA synthetase, EC 6.1.1.15
   L-Proline + ATP + tRNA(Pro) => AMP + Diphosphate + L-Prolyl-tRNA(Pro)  (cytosol)
   Genes: Synpcc7942_1959

8. Phenylalanyl-tRNA synthetase, EC 6.1.1.20
   ATP + L-Phenylalanine + tRNA(Phe) => AMP + Diphosphate + L-Phenylalanyl-tRNA(Phe)  (cytosol)
   Genes: Synpcc7942_1293 and Synpcc7942_2064

9. Lysyl-tRNA synthetase, EC 6.1.1.6
   tRNA(Lys) + ATP + L-Lysine => AMP + Diphosphate + L-Lysyl-tRNA  (cytosol)
   Genes: Synpcc7942_2415

10. Threonyl-tRNA synthetase, EC 6.1.1.3
   tRNA(Thr) + ATP + L-Threonine => AMP + Diphosphate + L-Threonyl-tRNA(Thr)  (cytosol)
   Genes: Synpcc7942_2606

11. Alanyl-tRNA synthetase, EC 6.1.1.7
   L-Alanine + ATP + tRNA(Ala) => AMP + Diphosphate + L-Alanyl-tRNA(Ala)  (cytosol)
   Genes: Synpcc7942_0876

12. Arginyl-tRNA synthetase, EC 6.1.1.19
   L-Arginine + tRNA(Arg) + ATP => AMP + Diphosphate + L-Arginyl-tRNA(Arg)  (cytosol)
   Genes: Synpcc7942_1577

13. Tyrosyl-tRNA synthetase, EC 6.1.1.1
   L-Tyrosine + ATP + tRNA(Tyr) => AMP + Diphosphate + L-Tyrosyl-tRNA(Tyr)  (cytosol)
   Genes: Synpcc7942_2570

14. Histidyl-tRNA synthetase, EC 6.1.1.21
   tRNA(His) + ATP + L-Histidine => AMP + Diphosphate + L-Histidyl-tRNA(His)  (cytosol)
   Genes: Synpcc7942_2263

15. Aspartyl-tRNA synthetase, EC 6.1.1.12, 6.1.1.23
   L-Aspartate + ATP + tRNA(Asp) => AMP + Diphosphate + L-Aspartyl-tRNA(Asp)  (cytosol)
   Genes: Synpcc7942_1313

16. Cysteinyl-tRNA synthetase, EC 6.1.1.15, 6.1.1.16
   L-Cysteine + ATP + tRNA(Cys) => AMP + Diphosphate + L-Cysteinyl-tRNA(Cys)  (cytosol)
   Genes: Synpcc7942_1662

17. Asparaginyl-tRNA synthetase, EC 6.1.1.22
   L-Asparagine + ATP + tRNA(Asn) => AMP + Diphosphate + L-Asparaginyl-tRNA(Asn)  (cytosol)
   Genes: Synpcc7942_0830

18. Valyl-tRNA synthetase, EC 6.1.1.9
   tRNA(Val) + L-Valine + ATP => AMP + Diphosphate + L-Valyl-tRNA(Val)  (cytosol)
   Genes: Synpcc7942_0587

19. Isoleucyl-tRNA synthetase, EC 6.1.1.5
   tRNA(Ile) + ATP + L-Isoleucine => AMP + Diphosphate + L-Isoleucyl-tRNA(Ile)  (cytosol)
   Genes: Synpcc7942_2437

20. Leucyl-tRNA synthetase, EC 6.1.1.4
   tRNA(Leu) + ATP + L-Leucine => AMP + Diphosphate + L-Leucyl-tRNA  (cytosol)
   Genes: Synpcc7942_1920

Genes: Synpcc7942_1142, Synpcc7942_0118, Synpcc7942_2117, Synpcc7942_2322, Synpcc7942_2393, Synpcc7942_0018, Synpcc7942_2457, Synpcc7942_1308, Synpcc7942_0449, Synpcc7942_1959, Synpcc7942_1293, Synpcc7942_2064, Synpcc7942_2415, Synpcc7942_2606, Synpcc7942_0876, Synpcc7942_1577, Synpcc7942_2570, Synpcc7942_2263, Synpcc7942_2110, Synpcc7942_1313, Synpcc7942_1662, Synpcc7942_0830, Synpcc7942_0587, Synpcc7942_2437, Synpcc7942_1920